Path2Models BMID000000141832: Chlorocyclohexane and chlorobenzene degradation
Organism: Leptospira interrogans serogroup Icterohaemorrhagiae serovar Lai (strain 56601)
4 reactions and 5 genes.
The model assigns no subsystems; reactions are grouped by the KEGG pathway of their KEGG reaction, so a group may be only a fragment of its pathway. Arrows are two-way because the pipeline did not curate directions.

1. Chloroacetic acid halidohydrolase (MNXR9912_i), EC 3.8.1.10, 3.8.1.2, 3.8.1.3, 3.8.1.9
   H(+) + glycolate + Cl(-) <-> chloroacetate + H2O  (intracellular)
   Genes: LA_0080 or LA_0537 or LA_1476

2. benzene,NADH:oxygene 1,2-oxidoreductase (MNXR7517_i), EC 1.14.12.3
   H(+) + NADH(2-) + benzene + dioxygen <-> cis-1,2-dihydrobenzene-1,2-diol + NAD(+)  (intracellular)
   Genes: LA_3561

3. 4-carboxymethylenebut-2-en-4-olide lactonohydrolase (MNXR60298_i), EC 3.1.1.45
   H2O + trans-dienelactone <-> H(+) + maleylacetate  (intracellular)
   Genes: MetaCyc_GJBB_297_MONOMER

4. 4-Carboxymethylenebut-2-en-4-olide lactonohydrolase (MNXR10798_i), EC 3.1.1.45
   H2O + 4-carboxylatomethylenebut-2-en-4-olide <-> H(+) + maleylacetate  (intracellular)
   Genes: MetaCyc_GJBB_297_MONOMER

Genes: LA_0080, LA_0537, LA_1476, LA_3561, MetaCyc_GJBB_297_MONOMER